Inorganic Ion Transport and Metabolism in Blastochloris viridis
Subsystem of KBase model GCF_001402875.1, a genome-scale metabolic model of Blastochloris viridis. It holds 9 reactions and 19 genes.
The model file names no subsystems; reactions are grouped by the subsystem or pathway that their identifiers have in BiGG, VMH, KEGG or MetaCyc, so a group may be only a fragment of its pathway.

reaction | equation | compartment | EC | gene rule | PMID
Cadmium-translocating P-type ATPase | H2O [cytosol] + ATP [cytosol] + Cd2+ [cytosol] -> ADP [cytosol] + Phosphate [cytosol] + H+ [cytosol] + Cd2+ [extracellular space] | several | 3.6.3.3, 3.6.3.46, 3.A.3.-.- | BVIR_RS02135 and BVIR_RS09160 | -
iron (II) transport via ABC system | H2O [cytosol] + ATP [cytosol] + Fe2+ [extracellular space] -> ADP [cytosol] + Phosphate [cytosol] + H+ [cytosol] + Fe2+ [cytosol] | several | - | BVIR_RS08700 | -
phosphate-transporting ATPase | H2O [cytosol] + ATP [cytosol] + Phosphate [extracellular space] <-> ADP [cytosol] + 2 Phosphate [cytosol] + H+ [cytosol] | several | 3.6.3.27, 3.A.1.7.-, 7.3.2.1 | BVIR_RS15695 and BVIR_RS15700 and BVIR_RS09825 and BVIR_RS15705 and BVIR_RS15690 | -
zinc transport via ABC system | H2O [cytosol] + ATP [cytosol] + Zn2+ [extracellular space] -> ADP [cytosol] + Phosphate [cytosol] + Zn2+ [cytosol] + H+ [cytosol] | several | 3.A.1.15.-, 7.2.2.s | BVIR_RS09175 and BVIR_RS09170 and BVIR_RS09165 | -
K(+)-importing ATPase | H2O [cytosol] + ATP [cytosol] + K+ [extracellular space] -> ADP [cytosol] + Phosphate [cytosol] + H+ [cytosol] + K+ [cytosol] | several | 3.6.3.10, 3.6.3.12, 7.2.2.d | BVIR_RS08870 or BVIR_RS08875 or BVIR_RS08865 | -
sulfate-transporting ATPase | H2O [cytosol] + ATP [cytosol] + Sulfate [extracellular space] -> ADP [cytosol] + Phosphate [cytosol] + Sulfate [cytosol] + H+ [cytosol] | several | 3.6.3.25 | BVIR_RS08815 and BVIR_RS08805 and BVIR_RS11175 and BVIR_RS10005 and BVIR_RS08810 | -
ATP phosphohydrolase (ferric-ion-transporting) | H2O [cytosol] + ATP [cytosol] + fe3 [extracellular space] -> ADP [cytosol] + Phosphate [cytosol] + H+ [cytosol] + fe3 [cytosol] | several | 3.6.3.30, 7.2.2.e | - | -
Mercury (Hg+2) ABC transporter | H2O [cytosol] + ATP [cytosol] + Hg2+ [cytosol] -> ADP [cytosol] + Phosphate [cytosol] + H+ [cytosol] + Hg2+ [extracellular space] | several | - | BVIR_RS02135 and BVIR_RS09160 | -
thiosulfate transport via ABC system | H2O [cytosol] + ATP [cytosol] + H2S2O3 [extracellular space] -> ADP [cytosol] + Phosphate [cytosol] + H+ [cytosol] + H2S2O3 [cytosol] | several | 3.6.3.25, 7.3.2.d | BVIR_RS08815 or (BVIR_RS10005 and BVIR_RS11175) | -